One subsystem of SRR9219957.asm1 (Gibbons-Lab/2021_microbiome_course_data), a genome-scale metabolic model of an organism or community that the file does not name: 14 reactions and 9 genes.
The model file names no subsystems; reactions are grouped by the subsystem or pathway that their identifiers have in BiGG, VMH, KEGG or MetaCyc, so a group may be only a fragment of its pathway.

1. DGTP:pyruvate 2-O-phosphotransferase, cytosol, EC 2.7.1.40
   DGDP + H+ + Phosphoenolpyruvate => DGTP + Pyruvate  (cytosol)
   Genes: k141_23_52

2. ANTDR
   ATP + Reduced FMN => DATP + FMN C17H19N4O9P + H2O  (cytosol)
   Genes: k141_57_6

3. AP3S
   ADP + ATP + 4 H+ => P1,P3-Bis(5-adenosyl) triphosphate + Diphosphate  (cytosol)
   Genes: k141_36_1

4. TPHAP
   H2O + P1,P3-Bis(5-adenosyl) triphosphate => ADP + AMP + 5 H+  (cytosol)

5. Deoxyadenosine kinase, EC 2.7.1.145, 2.7.1.74, 2.7.1.76
   ATP + Deoxyadenosine => ADP + DAMP + H+  (cytosol)
   Genes: k141_27_165

6. Deoxyguanosine kinase, EC 2.7.1.113, 2.7.1.145, 2.7.1.74
   ATP + Deoxyguanosine => ADP + DGMP + H+  (cytosol)
   Genes: k141_27_165 or k141_36_31

7. GDPDPKE
   ATP + GTP + 6 H+ => AMP + PppGpp  (cytosol)
   Genes: k141_18_63 or k141_2_44

8. GDTPR
   H2O + PppGpp => 8 H+ + Phosphate + Guanosine 3',5'-bis(diphosphate)  (cytosol)
   Genes: k141_2_44

9. PPGPPDPE
   H2O + PppGpp => GTP + 7 H+ + Diphosphate  (cytosol)
   Genes: k141_18_63

10. Ribosylpyrimidine nucleosidase, EC 3.2.2.1, 3.2.2.8
   Guanosine + H2O => Guanine + D-Ribose  (cytosol)
   Genes: k141_35_55

11. Nucleoside diphosphate kinase  ATPIDP, EC 2.7.4.6
   ATP + IDP <=> ADP + ITP  (cytosol)
   Genes: k141_58_272

12. R1PI
   2-Deoxy-D-ribose 1-phosphate + 2 H+ <=> 2-deoxy-alpha-D-ribose 1-phosphate  (cytosol)

13. RNTR2_2
   Reduced FMN + GTP => DGTP + FMN C17H19N4O9P + H2O  (cytosol)
   Genes: k141_57_6

14. DATP:pyruvate O2-phosphotransferase Purine metabolism EC:2.7.1.40
   DADP + H+ + Phosphoenolpyruvate => DATP + Pyruvate  (cytosol)
   Genes: k141_23_52

Genes: k141_23_52, k141_57_6, k141_36_1, k141_27_165, k141_36_31, k141_18_63, k141_2_44, k141_35_55, k141_58_272

Subsystem: Purine metabolism